Selenocompound metabolism in Klebsiella pneumoniae (strain 342)
Subsystem of Path2Models BMID000000141308, a genome-scale metabolic model of Klebsiella pneumoniae (strain 342). It holds 15 reactions and 29 genes.
The model assigns no subsystems; reactions are grouped by the KEGG pathway of their KEGG reaction, so a group may be only a fragment of its pathway. Arrows are two-way because the pipeline did not curate directions.

- 2 H(+) + 3 H2O + 3 NADP(+) + hydrogen selenide <=> 5 H(+) + selenous acid + 3 NADPH in the intracellular. Hydrogen selenide:NADP+ oxidoreductase (EC 1.8.1.2, 1.8.1.9), encoded by KPK_3641. KEGG R03596.
- selenic acid + AH2 <=> selenous acid + H2O + an oxidized electron acceptor in the intracellular. selenite:reduced acceptor oxidoreductase (EC 1.97.1.9), encoded by KPK_2875. KEGG R07229.
- H(+) + selenous acid + 4 glutathione <=> glutathione disulfide(2-) + 3 H2O + selenodiglutathione(2-) in the intracellular. R09367, no gene assigned. KEGG R09367.
- H(+) + L-alanine zwitterion + an oxidized electron acceptor + hydrogen selenide <=> AH2 + L-selenocysteine zwitterion in the intracellular. L-selenocysteine selenide-lyase (L-alanine-forming) (EC 4.4.1.16), encoded by KPK_1757 or KPK_2184. KEGG R03599.
- H(+) + O-phosphonato-L-homoserine(2-) + L-selenocysteine zwitterion <=> H(+) + L-selenocystathionine + phosphate in the intracellular. O-phosphorylhomoserine:selenocysteine Se-(3-amino-3-carboxypropyl)transferase (EC 2.5.1.-, 2.5.1.48), encoded by KPK_5446. KEGG R04944.
- H(+) + L-selenocystathionine + succinate(2-) <=> L-selenocysteine zwitterion + O-succinyl-L-homoserinate(1-) in the intracellular. O4-succinyl-L-homoserine:L-selenocysteine Se-(3-amino-3-carboxypropyl)transferase (EC 2.5.1.48), encoded by KPK_5446. KEGG R04946.
- 2 H(+) + NH4(+) + pyruvate + selenohomocysteine <=> 2 H(+) + L-selenocystathionine + H2O in the intracellular. Selenocystathionine L-homocysteine-lyase (deaminating) (EC 4.4.1.8), encoded by KPK_0693 or KPK_2948 or MetaCyc_GI0B_708_MONOMER or MetaCyc_GI0B_693_MONOMER or MetaCyc_GI0B_2949_MONOMER. KEGG R04941.
- H2O + ATP + hydrogen selenide <=> H(+) + selenophosphate + AMP + phosphate in the intracellular. ATP:selenide, water phosphotransferase (EC 2.7.9.3), encoded by KPK_3237 or MetaCyc_GI0B_3238_MONOMER. KEGG R03595.
- H(+) + phosphate + L-selenocysteinyl-tRNA(Sec) <=> selenophosphate + L-seryl-tRNA(Sec) in the intracellular. selenophosphate:L-seryl-tRNASec selenium transferase (EC 2.9.1.1), encoded by KPK_0157 or KPK_5024 or MetaCyc_GI0B_157_MONOMER or MetaCyc_GI0B_4204_MONOMER. KEGG R08219.
- 2 H(+) + selenic acid + ATP <=> 2 H(+) + diphosphate(3-) + adenosine 5'-phosphoselenate in the intracellular. ATP:selenate adenylyltransferase (EC 2.7.7.4), encoded by KPK_1009 or KPK_1010 or MetaCyc_GI0B_1010_MONOMER or MetaCyc_GI0B_1011_MONOMER. KEGG R04929.
- diphosphate(3-) + AMP + Sem-tRNA(Met) <=> L-selenomethionine + ATP + tRNA(Met) in the intracellular. Selenomethionine:tRNAMet ligase (AMP-forming) (EC 6.1.1.10), encoded by KPK_1608. KEGG R04773.
- NH4(+) + 2-oxobutanoate + methylselenol <=> L-selenomethionine + H2O in the intracellular. Selenomethionine methanethiol-lyase (deaminating) (EC 4.4.1.1, 4.4.1.11), encoded by KPK_0708. KEGG R04770.
- 5 H(+) + L-selenomethionine + tetrahydropteroyltri-L-glutamate(4-) <=> 5 H(+) + selenohomocysteine + 5-methyltetrahydropteroyltri-L-glutamate(4-) in the intracellular. 5-methyltetrahydropteroyltri-L-glutamate:L-selenohomocysteine Se-methyltransferase (EC 2.1.1.13, 2.1.1.14), encoded by KPK_2168 or KPK_2769 or KPK_5275 or KPK_5354 or MetaCyc_GI0B_2169_MONOMER or MetaCyc_GI0B_2770_MONOMER or MetaCyc_GI0B_5355_MONOMER. KEGG R09365.
- H2O + Se-methyl-L-selenocysteine zwitterion <=> NH4(+) + pyruvate + methylselenol in the intracellular. Se-methyl-L-selenocysteine methaneselenol-lyase (deaminating; pyruvate-forming) (EC 4.4.1.16), encoded by KPK_1757 or KPK_2184. KEGG R09366.
- 2 H2O + 2 NADP(+) + methylselenol <=> 2 H(+) + Methylselenic acid + 2 NADPH in the intracellular. methaneselenol:NADP+ oxidoreductase (EC 1.8.1.9), encoded by KPK_3641. KEGG R09372.

Genes: KPK_3641, KPK_3237, MetaCyc_GI0B_3238_MONOMER, KPK_1608, KPK_2875, KPK_0708, KPK_5446, KPK_1757, KPK_2184, KPK_1009, KPK_1010, MetaCyc_GI0B_1010_MONOMER, MetaCyc_GI0B_1011_MONOMER, KPK_0157, KPK_5024, MetaCyc_GI0B_157_MONOMER, MetaCyc_GI0B_4204_MONOMER, KPK_0693, KPK_2948, MetaCyc_GI0B_708_MONOMER, MetaCyc_GI0B_693_MONOMER, MetaCyc_GI0B_2949_MONOMER, KPK_2168, KPK_2769, KPK_5275, KPK_5354, MetaCyc_GI0B_2169_MONOMER, MetaCyc_GI0B_2770_MONOMER, MetaCyc_GI0B_5355_MONOMER